Pathway: Nitrogen cycle - Mycolicibacterium sp. HK-90
KEGG pathway myh01310
Organism: Mycolicibacterium sp. HK-90 (Prokaryotes > Bacteria > Actinomycetota > Mycolicibacterium)
Derived from the reference map by orthology, which does not show that the pathway is active here.
Class: Pathway map

Dissimilatory nitrate reduction, nitrate => ammonia (module M00530, complete in this genome)
1) Nitrate => Nitrite. Nitrite + Acceptor + H2O <=> Nitrate + Reduced acceptor (R00798, EC 1.7.99.-). Catalysed by nitrate reductase / nitrite oxidoreductase, alpha subunit: QU592_23210, QU592_27245; nitrate reductase / nitrite oxidoreductase, beta subunit: narH (QU592_23205), narH (QU592_27250); nitrate reductase gamma subunit: narI (QU592_23195), narI (QU592_27260). Alternatively: Nitrate + Hydroquinone <=> Nitrite + Quinone + H2O (R09497, EC 1.7.5.1). Catalysed by nitrate reductase / nitrite oxidoreductase, alpha subunit: QU592_23210, QU592_27245; nitrate reductase / nitrite oxidoreductase, beta subunit: narH; nitrate reductase gamma subunit: narI.
2) Nitrite => Ammonia. Ammonia + 3 NAD+ + 2 H2O <=> Nitrite + 3 NADH + 3 H+ (R00787, EC 1.7.1.15). Catalysed by nitrite reductase (NADH) large subunit: nirB (QU592_01760); nitrite reductase (NADH) small subunit: nirD (QU592_01765).

Modules complete in this genome
* Dissimilatory nitrate reduction, nitrate => ammonia (M00530)
